Microcystis_aeruginosa_PCC_9717_net_KBase_model (jackmeersman/ComputationalBiologyResearch): Steroid biosynthesis
Organism: Microcystis aeruginosa PCC 9717
4 reactions and 2 genes.
The model file names no subsystems; reactions are grouped by the subsystem or pathway that their identifiers have in BiGG, VMH, KEGG or MetaCyc, so a group may be only a fragment of its pathway.

reaction | equation | compartment | EC | gene rule | PMID
rxn07312_c0: rxn07312 | S-Adenosyl-L-methionine + Cycloartenol ⇌ S-Adenosyl-homocysteine + H+ + 24-Methylenecycloartanol | cytosol_0 | 2.1.1.41 | kb|g.24957.CDS.1940 | -
rxn03063_c0: S-Adenosyl-L-methionine:zymosterol C-methyltransferase | S-Adenosyl-L-methionine + Zymosterol ⇌ S-Adenosyl-homocysteine + H+ + Fecosterol | cytosol_0 | 2.1.1.41 | kb|g.24957.CDS.1940 | -
rxn01058_c0: Cholesterol:NAD+ delta7-oxidoreductase | NAD + Cholesterol ⇌ NADH + H+ + Provitamin D3 | cytosol_0 | 1.3.1.21 | kb|g.24957.CDS.5260 | -
rxn01062_c0: Cholesterol:NADP+ delta7-oxidoreductase | NADP + Cholesterol ⇌ NADPH + H+ + Provitamin D3 | cytosol_0 | 1.3.1.21 | kb|g.24957.CDS.5260 | -